Cardiolipin Biosynthesis CL(i-14:0/i-16:0/i-14:0/a-25:0)[rac] (SMP0517458)

Organism: Mus musculus
Category: Metabolite Pathway / Metabolic

Description:
Cardiolipin (CL) is an important component of the inner mitochondrial membrane where it constitutes about 20% of the total lipid composition. It is essential for the optimal function of numerous enzymes that are involved in mitochondrial energy metabolism (Wikipedia). Cardiolipin biosynthesis occurs mainly in the mitochondria, but there also exists an alternative synthesis route for CDP-diacylglycerol that takes place in the endoplasmic reticulum. This second route may supplement this pathway. All membrane-localized enzymes are coloured dark green in the image. First, dihydroxyacetone phosphate (or glycerone phosphate) from glycolysis is used by the cytosolic enzyme glycerol-3-phosphate dehydrogenase [NAD(+)] to synthesize sn-glycerol 3-phosphate. Second, the mitochondrial outer membrane enzyme glycerol-3-phosphate acyltransferase esterifies an acyl-group to the sn-1 position of sn-glycerol 3-phosphate to form 1-acyl-sn-glycerol 3-phosphate (lysophosphatidic acid or LPA). Third, the enzyme 1-acyl-sn-glycerol-3-phosphate acyltransferase converts LPA into phosphatidic acid (PA or 1,2-diacyl-sn-glycerol 3-phosphate) by esterifying an acyl-group to the sn-2 position of the glycerol backbone. PA is then transferred to the inner mitochondrial membrane to continue cardiolipin synthesis. Fourth, magnesium-dependent phosphatidate cytidylyltransferase catalyzes the conversion of PA into CDP-diacylglycerol. Fifth, CDP-diacylglycerol--glycerol-3-phosphate 3-phosphatidyltransferase synthesizes phosphatidylglycerophosphate (PGP). Sixth, phosphatidylglycerophosphatase and protein-tyrosine phosphatase dephosphorylates PGP to form phosphatidylglycerol (PG). Last, cardiolipin synthase catalyzes the synthesis of cardiolipin by transferring a phosphatidyl group from a second CDP-diacylglycerol to PG. It requires a divalent metal cation cofactor.

Reactions among these elements:
1. Dihydroxyacetone phosphate + NADH => Glycerol 3-phosphate + NAD; catalyst: Glycerol-3-phosphate dehydrogenase [NAD(+)], cytoplasmic (Gpd1)
2. Isotetradecanoyl-CoA + Glycerol 3-phosphate => Coenzyme A + LysoPA(i-14:0/0:0); catalyst: Glycerol-3-phosphate acyltransferase
3. LysoPA(i-14:0/0:0) + Isohexadecanoyl-CoA => PA(i-14:0/i-16:0) + Coenzyme A; catalyst: 1-Acyl-sn-glycerol-3-phosphate acyltransferase epsilon
4. Cytidine triphosphate + PA(i-14:0/i-16:0) => Pyrophosphate + CDP-DG(i-14:0/i-16:0); catalyst: Phosphatidate cytidylyltransferase 2
5. CDP-DG(i-14:0/i-16:0) + Glycerol 3-phosphate => PGP(i-14:0/i-16:0) + Cytidine monophosphate; catalyst: CDP-diacylglycerol--glycerol-3-phosphate 3-phosphatidyltransferase, mitochondrial

Proteins:
Glycerol-3-phosphate dehydrogenase [NAD(+)], cytoplasmic (Gpd1, P13707); Glycerol-3-phosphate dehydrogenase [NAD(+)], cytoplasmic (Gpd1, Q5DTS5); 1-Acyl-sn-glycerol-3-phosphate acyltransferase epsilon (Agpat5, Q9D1E8); 1-acyl-sn-glycerol-3-phosphate acyltransferase epsilon (Agpat5, Q8CGN6); Phosphatidate cytidylyltransferase 2 (Cds2, Q99L43); Phosphatidate cytidylyltransferase 2 (Cds2, Q6NSU1); CDP-diacylglycerol--glycerol-3-phosphate 3-phosphatidyltransferase, mitochondrial (Pgs1, Q8BHF7); CDP-diacylglycerol--glycerol-3-phosphate 3-phosphatidyltransferase, mitochondrial (Pgs1, Q8R4R7); Phosphatidylglycerophosphatase and protein-tyrosine phosphatase 1 (Ptpmt1, Q66GT5); Phosphatidylglycerophosphatase and protein-tyrosine phosphatase 1 (Ptpmt1, Q9D622); Glycerol-3-phosphate acyltransferase; Cardiolipin synthase

Genes in the diagram:
Gpam, Crls1

Metabolites:
CDP-DG(i-14:0/a-25:0); CDP-DG(i-14:0/i-16:0); Coenzyme A; Cytidine monophosphate; Cytidine triphosphate; Dihydroxyacetone phosphate; Glycerol 3-phosphate; Hydrogen Ion; Isohexadecanoyl-CoA; Isotetradecanoyl-CoA; LysoPA(i-14:0/0:0); NAD; NADH; PA(i-14:0/i-16:0); PG(16:0/16:0); PGP(i-14:0/i-16:0); Phosphate; Pyrophosphate; Water

References:
PMID 3027100, PMID 3755721, PMID 3015943, PMID 1721057, PMID 16682971, PMID 16141072